v4.1.2 (Halion1/dFBA-Y.lipo): Tyrosine metabolism
Organism: Yarrowia lipolytica
33 reactions and 18 genes.

1. mitochondrial alcohol dehydrogenase (y000165), EC 1.1.1.1
   acetaldehyde + H+ + NADH => ethanol + NAD  (mitochondrion)
   Genes: YALI0A15147g or YALI0A16379g or YALI0D25630g or YALI0E07766g or YALI0E17787g
   Evidence: PMID 12499363
   Note: Reaction included due to orthology with S. cerevisiae gene, added by getModelFromHomology

2. aldehyde dehydrogenase (2-methylbutanol, NAD) (y000166), EC 1.1.1.-, 1.1.1.1, 1.1.1.284
   2-methylbutanal + H+ + NADH => 2-methylbutanol + NAD  (cytoplasm)
   Genes: YALI0A15147g or YALI0A16379g or YALI0D25630g or YALI0E07766g or YALI0E17787g or YALI0F09603g
   Evidence: PMID 12702265
   Note: Reaction included due to orthology with S. cerevisiae gene, added by getModelFromHomology

3. aldehyde dehydrogenase (2-methylbutanol, NAD) (y000167), EC 1.1.1.1
   2-methylbutanal + H+ + NADH => 2-methylbutanol + NAD  (mitochondrion)
   Genes: YALI0A15147g or YALI0A16379g or YALI0D25630g or YALI0E07766g or YALI0E17787g
   Evidence: PMID 12499363
   Note: Reaction included due to orthology with S. cerevisiae gene, added by getModelFromHomology

4. aldehyde dehydrogenase (2-phenylethanol, NAD) (y000169), EC 1.1.1.-, 1.1.1.1, 1.1.1.284
   H+ + NADH + phenylacetaldehyde => 2-phenylethanol + NAD  (cytoplasm)
   Genes: YALI0A15147g or YALI0A16379g or YALI0D25630g or YALI0E07766g or YALI0E17787g or YALI0F09603g
   Evidence: PMID 12702265
   Note: Reaction included due to orthology with S. cerevisiae gene, added by getModelFromHomology

5. aldehyde dehydrogenase (2-phenylethanol, NAD) (y000170), EC 1.1.1.1
   H+ + NADH + phenylacetaldehyde => 2-phenylethanol + NAD  (mitochondrion)
   Genes: YALI0A15147g or YALI0A16379g or YALI0D25630g or YALI0E07766g or YALI0E17787g
   Evidence: PMID 12499363
   Note: Reaction included due to orthology with S. cerevisiae gene, added by getModelFromHomology

6. aldehyde dehydrogenase (3-aminopropanal, NAD) (y000172), EC 1.2.1.3
   H2O + NAD + 3-aminopropanal => beta-alanine + 2 H+ + NADH  (cytoplasm)
   Genes: YALI0C03025g or YALI0D07942g or YALI0E00264g or YALI0F04444g
   Evidence: PMID 12586697
   Note: Reaction included due to bidirectional BLAST with S. cerevisiae gene, added by getModelFromHomology

7. aldehyde dehydrogenase (isoamyl alcohol, NAD) (y000179), EC 1.1.1.-, 1.1.1.1, 1.1.1.284
   3-methylbutanal + H+ + NADH => isoamylol + NAD  (cytoplasm)
   Genes: YALI0A15147g or YALI0A16379g or YALI0D25630g or YALI0E07766g or YALI0E17787g or YALI0F09603g
   Evidence: PMID 12702265
   Note: Reaction included due to orthology with S. cerevisiae gene, added by getModelFromHomology

8. aldehyde dehydrogenase (isoamyl alcohol, NAD) (y000180), EC 1.1.1.1
   3-methylbutanal + H+ + NADH => isoamylol + NAD  (mitochondrion)
   Genes: YALI0A15147g or YALI0A16379g or YALI0D25630g or YALI0E07766g or YALI0E17787g
   Evidence: PMID 12499363
   Note: Reaction included due to orthology with S. cerevisiae gene, added by getModelFromHomology

9. aldehyde dehydrogenase (isobutyl alcohol, NAD) (y000182), EC 1.1.1.-, 1.1.1.1, 1.1.1.284
   H+ + isobutyraldehyde + NADH => isobutanol + NAD  (cytoplasm)
   Genes: YALI0A15147g or YALI0A16379g or YALI0D25630g or YALI0E07766g or YALI0E17787g or YALI0F09603g
   Evidence: PMID 12702265
   Note: Reaction included due to orthology with S. cerevisiae gene, added by getModelFromHomology

10. aldehyde dehydrogenase (isobutyl alcohol, NAD) (y000183), EC 1.1.1.1
   H+ + isobutyraldehyde + NADH => isobutanol + NAD  (mitochondrion)
   Genes: YALI0A15147g or YALI0A16379g or YALI0D25630g or YALI0E07766g or YALI0E17787g
   Evidence: PMID 12499363
   Note: Reaction included due to orthology with S. cerevisiae gene, added by getModelFromHomology

11. aldehyde dehydrogenase (phenylacetaldehyde, NAD) (y000185), EC 1.2.1.3
   H2O + NAD + phenylacetaldehyde => 2 H+ + NADH + phenylacetic acid  (cytoplasm)
   Genes: YALI0C03025g or YALI0D07942g or YALI0E00264g or YALI0F04444g
   Evidence: PMID 8801420
   Note: Reaction included due to bidirectional BLAST with S. cerevisiae gene, added by getModelFromHomology

12. aldehyde dehydrogenase (tryptophol, NAD) (y000186), EC 1.1.1.-, 1.1.1.1, 1.1.1.284
   H+ + indol-3-ylacetaldehyde + NADH => NAD + tryptophol  (cytoplasm)
   Genes: YALI0A15147g or YALI0A16379g or YALI0D25630g or YALI0E07766g or YALI0E17787g or YALI0F09603g
   Evidence: PMID 12702265
   Note: Reaction included due to orthology with S. cerevisiae gene, added by getModelFromHomology

13. aldehyde dehydrogenase (tryptophol, NAD) (y000187), EC 1.1.1.1
   H+ + indol-3-ylacetaldehyde + NADH => NAD + tryptophol  (mitochondrion)
   Genes: YALI0A15147g or YALI0A16379g or YALI0D25630g or YALI0E07766g or YALI0E17787g
   Evidence: PMID 12499363
   Note: Reaction included due to orthology with S. cerevisiae gene, added by getModelFromHomology

14. formaldehyde dehydrogenase (y000443), EC 1.1.1.-, 1.1.1.1, 1.1.1.284
   formaldehyde + glutathione + NAD => H+ + NADH + S-formylglutathione  (cytoplasm)
   Genes: YALI0F09603g
   Note: Reaction included due to orthology and bidirectional BLAST with S. cerevisiae gene, added by getModelFromHomology

15. succinate-semialdehyde dehydrogenase (NADP) (y001023), EC 1.2.1.16
   H2O + NADP(+) + succinic semialdehyde => 2 H+ + NADPH + succinate  (cytoplasm)
   Genes: YALI0F26191g
   Evidence: PMID 11031268
   Note: Reaction included due to bidirectional BLAST with S. cerevisiae gene, added by getModelFromHomology

16. 2-aminoadipate transaminase (y000018), EC 2.6.1.39, 2.6.1.57, 2.6.1.7
   2-oxoadipic acid + L-glutamate <=> 2-oxoglutarate + L-2-aminoadipate  (cytoplasm)
   Genes: YALI0E08360g or YALI0E20977g or YALI0E28787g
   Evidence: PMID 10714900, 19342587
   Note: Reaction included due to orthology and bidirectional BLAST with S. cerevisiae gene, added by getModelFromHomology

17. aspartate transaminase (y000216), EC 2.6.1.1
   2-oxoglutarate + L-aspartate <=> L-glutamate + oxaloacetate  (cytoplasm)
   Genes: YALI0B02178g or YALI0F29337g
   Evidence: PMID 1859361
   Note: Reaction included due to bidirectional BLAST with S. cerevisiae gene, added by getModelFromHomology

18. histidinol-phosphate transaminase (y000538), EC 2.6.1.9
   3-(imidazol-4-yl)-2-oxopropyl dihydrogen phosphate + L-glutamate => 2-oxoglutarate + L-histidinol phosphate  (cytoplasm)
   Genes: YALI0E01254g
   Note: Reaction included due to orthology and bidirectional BLAST with S. cerevisiae gene, added by getModelFromHomology

19. L-erythro-4-hydroxyglutamate:2-oxoglutarate aminotransferase (y000681), EC 2.6.1.1
   2-oxoglutarate + erythro-4-hydroxy-L-glutamic acid => L-glutamate + 4-hydroxy-2-oxoglutarate  (cytoplasm)
   Genes: YALI0B02178g or YALI0F29337g
   Note: Reaction included due to bidirectional BLAST with S. cerevisiae gene, added by getModelFromHomology

20. phenylalanine transaminase (y000851), EC 2.6.1.39, 2.6.1.57
   2-oxoglutarate + L-phenylalanine <=> keto-phenylpyruvate + L-glutamate  (cytoplasm)
   Genes: YALI0E20977g
   Evidence: PMID 9491082, 9491083
   Note: Reaction included due to orthology and bidirectional BLAST with S. cerevisiae gene, added by getModelFromHomology

21. phenylalanine transaminase (y002117), EC 2.6.1.57, 2.6.1.7
   L-phenylalanine + pyruvate <=> keto-phenylpyruvate + L-alanine  (cytoplasm)
   Genes: YALI0C05258g
   Evidence: PMID 9491082, 9491083
   Note: Reaction included due to orthology with S. cerevisiae gene, added by getModelFromHomology

22. tryptophan transaminase (y002118), EC 2.6.1.57, 2.6.1.7
   keto-phenylpyruvate + L-tryptophan => indole-3-pyruvate + L-phenylalanine  (cytoplasm)
   Genes: YALI0C05258g
   Evidence: PMID 9491082, 9491083
   Note: Reaction included due to orthology with S. cerevisiae gene, added by getModelFromHomology

23. tyrosine transaminase (y002119), EC 2.6.1.57, 2.6.1.7
   3-(4-hydroxyphenyl)pyruvate + L-alanine <=> L-tyrosine + pyruvate  (cytoplasm)
   Genes: YALI0C05258g
   Evidence: PMID 9491082, 9491083
   Note: Reaction included due to orthology with S. cerevisiae gene, added by getModelFromHomology

24. tyrosine transaminase (y001063), EC 2.6.1.39, 2.6.1.57
   3-(4-hydroxyphenyl)pyruvate + L-glutamate <=> 2-oxoglutarate + L-tyrosine  (cytoplasm)
   Genes: YALI0E20977g
   Evidence: PMID 9491082, 9491083
   Note: Reaction included due to orthology and bidirectional BLAST with S. cerevisiae gene, added by getModelFromHomology

25. tryptophan transaminase (y001056), EC 2.6.1.39, 2.6.1.57
   2-oxoglutarate + L-tryptophan => indole-3-pyruvate + L-glutamate  (cytoplasm)
   Genes: YALI0E20977g
   Evidence: PMID 9491082, 9491083
   Note: Reaction included due to orthology and bidirectional BLAST with S. cerevisiae gene, added by getModelFromHomology

26. alcohol dehydrogenase (ethanol to acetaldehyde) (y000163), EC 1.1.1.1
   ethanol + NAD => acetaldehyde + H+ + NADH  (cytoplasm)
   Genes: YALI0A15147g or YALI0A16379g or YALI0D25630g or YALI0E07766g or YALI0E17787g
   Evidence: PMID 12702265
   Note: Reaction included due to orthology with S. cerevisiae gene, added by getModelFromHomology

27. alcohol dehydrogenase, (acetaldehyde to ethanol) (y002115), EC 1.1.1.1
   acetaldehyde + H+ + NADH => ethanol + NAD  (cytoplasm)
   Genes: YALI0A15147g or YALI0A16379g or YALI0D25630g or YALI0E07766g or YALI0E17787g
   Evidence: PMID 12499363

28. acetaldehyde dehydrogenase (y002116), EC 1.2.1.3
   acetaldehyde + H2O + NAD => acetate + H+ + NADH  (cytoplasm)
   Genes: YALI0C03025g or YALI0D07942g or YALI0E00264g or YALI0F04444g
   Note: Reaction included due to bidirectional BLAST with S. cerevisiae gene, added by getModelFromHomology

29. aspartate transaminase (y000217), EC 2.6.1.1
   L-glutamate + oxaloacetate => 2-oxoglutarate + L-aspartate  (mitochondrion)
   Genes: YALI0B02178g or YALI0F29337g
   Evidence: PMID 1482685
   Note: Reaction included due to orthology with S. cerevisiae gene

30. L-erythro-4-hydroxyglutamate:2-oxoglutarate aminotransferase (y000682), EC 2.6.1.1
   2-oxoglutarate + erythro-4-hydroxy-L-glutamic acid => L-glutamate + 4-hydroxy-2-oxoglutarate  (mitochondrion)
   Genes: YALI0B02178g or YALI0F29337g
   Note: Reaction included due to orthology with S. cerevisiae gene

31. aspartate transaminase (y000218), EC 2.6.1.1
   2-oxoglutarate + L-aspartate <=> L-glutamate + oxaloacetate  (peroxisome)
   Genes: YALI0B02178g or YALI0F29337g
   Evidence: PMID 9288922
   Note: Reaction included due to bidirectional BLAST with S. cerevisiae gene, added by getModelFromHomology

32. tyrosine transaminase (y001065), EC 2.6.1.1
   3-(4-hydroxyphenyl)pyruvate + L-glutamate => 2-oxoglutarate + L-tyrosine  (peroxisome)
   Genes: YALI0B02178g or YALI0F29337g
   Note: Reaction included due to bidirectional BLAST with S. cerevisiae gene, added by getModelFromHomology

33. L-erythro-4-hydroxyglutamate:2-oxoglutarate aminotransferase (y000683), EC 2.6.1.1
   2-oxoglutarate + erythro-4-hydroxy-L-glutamic acid => 4-hydroxy-2-oxoglutarate + L-glutamate  (peroxisome)
   Genes: YALI0B02178g or YALI0F29337g
   Note: Reaction included due to bidirectional BLAST with S. cerevisiae gene, added by getModelFromHomology

Genes: YALI0E08360g, YALI0E20977g, YALI0E28787g, YALI0A15147g, YALI0A16379g, YALI0D25630g, YALI0E07766g, YALI0E17787g, YALI0F09603g, YALI0C03025g, YALI0D07942g, YALI0E00264g, YALI0F04444g, YALI0B02178g, YALI0F29337g, YALI0E01254g, YALI0F26191g, YALI0C05258g